Biosynthesis of secondary metabolites - Lacticaseibacillus paracasei N1115 (part 2 of 2)
KEGG pathway lpq01110
Organism: Lacticaseibacillus paracasei N1115 (Prokaryotes > Bacteria > Bacilli > Lacticaseibacillus)
Projected from a reference pathway through KEGG orthologs, so not all of it need apply to this organism.

Further reactions
- 2-Oxoglutarate <=> Succinyl-CoA. 2-Oxoglutarate + CoA + NAD+ <=> Succinyl-CoA + CO2 + NADH + H+ (R08549, EC 1.2.1.105). Catalysed by dihydrolipoyl dehydrogenase: AF91_06655, AF91_07320.
- L-Glutamate <=> 2-Oxoglutarate. 2 L-Glutamate + NADP+ <=> L-Glutamine + 2-Oxoglutarate + NADPH + H+ (R00114, EC 1.4.1.13). Catalysed by glutamate synthase (NADPH) large chain: AF91_12680; glutamate synthase (NADPH) small chain: AF91_12675.
- L-Glutamate <=> L-Glutamyl 5-phosphate. ATP + L-Glutamate <=> ADP + L-Glutamyl 5-phosphate (R00239, EC 2.7.2.11). Catalysed by glutamate 5-kinase: AF91_11665.
- 3-Phospho-D-glycerate <=> 3-Phospho-D-glyceroyl phosphate. ATP + 3-Phospho-D-glycerate <=> ADP + 3-Phospho-D-glyceroyl phosphate (R01512, EC 2.7.2.3). Catalysed by phosphoglycerate kinase: AF91_09075.
- L-Serine <=> Pyruvate. L-Serine <=> Pyruvate + Ammonia (R00220, EC 4.3.1.17, 4.3.1.19). Catalysed by L-serine dehydratase: AF91_07895, AF91_07900; threonine dehydratase: AF91_10500.
- L-Cystathionine <=> L-Homocysteine. L-Cystathionine + H2O <=> L-Homocysteine + Ammonia + Pyruvate (R01286, EC 4.4.1.13). Catalysed by cysteine-S-conjugate beta-lyase: AF91_01920, AF91_02015; cysteine-S-conjugate beta-lyase: AF91_00815, AF91_09440.
- 2-Oxo-5-methylthiopentanoic acid <=> Homomethionine. 2-Oxo-5-methylthiopentanoic acid + L-Amino acid <=> Homomethionine + 2-Oxo acid (R08622, EC 2.6.1.-). Catalysed by branched-chain amino acid aminotransferase: AF91_03585.
- L-Homocysteine <=> L-Methionine. 5-Methyltetrahydropteroyltri-L-glutamate + L-Homocysteine <=> Tetrahydropteroyltri-L-glutamate + L-Methionine (R04405, EC 2.1.1.14). Catalysed by 5-methyltetrahydropteroyltriglutamate--homocysteine methyltransferase: AF91_02135.
- 2-Phospho-D-glycerate <=> Phosphoenolpyruvate. 2-Phospho-D-glycerate <=> Phosphoenolpyruvate + H2O (R00658, EC 4.2.1.11). Catalysed by enolase 1/2/3: eno (AF91_09065).
- 2-Phospho-D-glycerate <=> 3-Phospho-D-glycerate (R01518, EC 5.4.2.11). Catalysed by 2,3-bisphosphoglycerate-dependent phosphoglycerate mutase: AF91_03090, AF91_05380, AF91_11615.
- Ammonia <=> L-Glutamine. L-Glutamine + H2O <=> L-Glutamate + Ammonia (R00256, EC 3.5.1.2, 6.3.5.5). Catalysed by carbamoyl-phosphate synthase large subunit: AF91_06625; carbamoyl-phosphate synthase small subunit: AF91_06620; phosphoribosylformylglycinamidine synthase subunit PurQ / glutaminase: AF91_05115.
- L-Proline <=> (S)-1-Pyrroline-5-carboxylate. L-Proline + NAD+ <=> (S)-1-Pyrroline-5-carboxylate + NADH + H+ (R01248, EC 1.5.1.2). Catalysed by pyrroline-5-carboxylate reductase: AF91_04835.
- L-Proline <=> (S)-1-Pyrroline-5-carboxylate. L-Proline + NADP+ <=> (S)-1-Pyrroline-5-carboxylate + NADPH + H+ (R01251, EC 1.5.1.2). Catalysed by pyrroline-5-carboxylate reductase: AF91_04835.
- ATP + Glycerol <=> ADP + sn-Glycerol 3-phosphate (R00847, EC 2.7.1.30). Catalysed by glycerol kinase: glpK (AF91_02325), glpK (AF91_13180).
- Phosphatidate <=> CDP-diacylglycerol. CTP + Phosphatidate <=> Diphosphate + CDP-diacylglycerol (R01799, EC 2.7.7.41). Catalysed by phosphatidate cytidylyltransferase: AF91_05990.
- Phosphatidate <=> 1-Acyl-sn-glycerol 3-phosphate. Phosphatidate + CoA <=> 1-Acyl-sn-glycerol 3-phosphate + Acyl-CoA (R02241, EC 2.3.1.51). Catalysed by 1-acyl-sn-glycerol-3-phosphate acyltransferase: AF91_05950.
- 1,2-Diacyl-sn-glycerol <=> Phosphatidate. ATP + 1,2-Diacyl-sn-glycerol <=> ADP + Phosphatidate (R02240, EC 2.7.1.107). Catalysed by diacylglycerol kinase (ATP): AF91_08605.
- ADP <=> ATP. ATP + NDP <=> ADP + Nucleoside triphosphate (R00331, EC 2.7.4.6). Catalysed by nucleoside-diphosphate kinase: AF91_10450.
- L-Glutamate 5-semialdehyde <=> L-Glutamyl 5-phosphate. L-Glutamate 5-semialdehyde + Orthophosphate + NADP+ <=> L-Glutamyl 5-phosphate + NADPH + H+ (R03313, EC 1.2.1.41). Catalysed by glutamate-5-semialdehyde dehydrogenase: proA (AF91_11660).
- L-Ornithine <=> Putrescine. L-Ornithine <=> Putrescine + CO2 (R00670, EC 4.1.1.17). Catalysed by ornithine decarboxylase: AF91_05615.
- sn-Glycerol 3-phosphate <=> Glycerone phosphate. sn-Glycerol 3-phosphate + NAD+ <=> Glycerone phosphate + NADH + H+ (R00842, EC 1.1.1.94). Catalysed by glycerol-3-phosphate dehydrogenase (NAD(P)+): AF91_09180.
- sn-Glycerol 3-phosphate <=> Glycerone phosphate. sn-Glycerol 3-phosphate + NADP+ <=> Glycerone phosphate + NADPH + H+ (R00844, EC 1.1.1.94). Catalysed by glycerol-3-phosphate dehydrogenase (NAD(P)+): AF91_09180.
- sn-Glycerol 3-phosphate <=> Glycerone phosphate. sn-Glycerol 3-phosphate + Oxygen <=> Glycerone phosphate + Hydrogen peroxide (R00846, EC 1.1.3.21). Catalysed by alpha-glycerophosphate oxidase: AF91_02320.
- sn-Glycerol 3-phosphate <=> 1-Acyl-sn-glycerol 3-phosphate. Acyl phosphate + sn-Glycerol 3-phosphate <=> 1-Acyl-sn-glycerol 3-phosphate + Orthophosphate (R12241, EC 2.3.1.275). Catalysed by acyl phosphate:glycerol-3-phosphate acyltransferase: AF91_06845.
- D-Ribulose 5-phosphate <=> D-Xylulose 5-phosphate (R01529, EC 5.1.3.1). Catalysed by ribulose-phosphate 3-epimerase: AF91_05790.
- D-Fructose 6-phosphate <=> D-Fructose 1,6-bisphosphate. ATP + D-Fructose 6-phosphate <=> ADP + D-Fructose 1,6-bisphosphate (R00756, EC 2.7.1.11). Catalysed by 6-phosphofructokinase 1: AF91_07065.
- D-Fructose 1,6-bisphosphate <=> Glycerone phosphate + D-Glyceraldehyde 3-phosphate (R01068, EC 4.1.2.13). Catalysed by fructose-bisphosphate aldolase, class II: AF91_01065, AF91_01425.
- D-Glyceraldehyde 3-phosphate <=> Glycerone phosphate (R01015, EC 5.3.1.1). Catalysed by triosephosphate isomerase (TIM): AF91_09070.
- D-Glyceraldehyde 3-phosphate <=> 3-Phospho-D-glyceroyl phosphate. D-Glyceraldehyde 3-phosphate + Orthophosphate + NAD+ <=> 3-Phospho-D-glyceroyl phosphate + NADH + H+ (R01061, EC 1.2.1.12). Catalysed by glyceraldehyde 3-phosphate dehydrogenase (phosphorylating): AF91_09080.
- D-Ribose 5-phosphate <=> 5-Phospho-alpha-D-ribose 1-diphosphate. ATP + D-Ribose 5-phosphate <=> AMP + 5-Phospho-alpha-D-ribose 1-diphosphate (R01049, EC 2.7.6.1). Catalysed by ribose-phosphate pyrophosphokinase: AF91_12820, AF91_14080.
- D-Ribose 5-phosphate <=> D-Ribulose 5-phosphate (R01056, EC 5.3.1.6). Catalysed by ribose 5-phosphate isomerase A: AF91_11510, AF91_13425.
- D-Fructose 6-phosphate <=> D-Fructose 1,6-bisphosphate. D-Fructose 1,6-bisphosphate + H2O <=> D-Fructose 6-phosphate + Orthophosphate (R00762, EC 3.1.3.11). Catalysed by fructose-1,6-bisphosphatase III: AF91_03565.
- L-2-Aminoadipate <=> 2-Oxoadipate. L-2-Aminoadipate + 2-Oxoglutarate <=> 2-Oxoadipate + L-Glutamate (R01939, EC 2.6.1.39). Catalysed by 2-aminoadipate transaminase: AF91_13135.
- 2-Oxoadipate <=> Glutaryl-CoA. 2-Oxoadipate + CoA + NAD+ <=> Glutaryl-CoA + CO2 + NADH + H+ (R01933, EC 1.2.1.-). Catalysed by dihydrolipoyl dehydrogenase: AF91_06655, AF91_07320.
- Indole <=> L-Tryptophan. L-Serine + Indole <=> L-Tryptophan + H2O (R00674, EC 4.2.1.20). Catalysed by tryptophan synthase alpha chain: AF91_14545; tryptophan synthase beta chain: AF91_14550.
- 2,3,4,5-Tetrahydrodipicolinate <=> N-Acetyl-L-2-amino-6-oxopimelate. 2,3,4,5-Tetrahydrodipicolinate + Acetyl-CoA + H2O <=> N-Acetyl-L-2-amino-6-oxopimelate + CoA (R04364, EC 2.3.1.89). Catalysed by tetrahydrodipicolinate N-acetyltransferase: AF91_14715.
- (S)-Malate <=> Fumarate. (S)-Malate <=> Fumarate + H2O (R01082, EC 4.2.1.2). Catalysed by fumarate hydratase, class II: AF91_11945.
- D-Glucose 1-phosphate <=> alpha-D-Glucose 6-phosphate (R00959, EC 5.4.2.2). Catalysed by phosphoglucomutase: AF91_09170.
- alpha-D-Glucose 6-phosphate <=> beta-D-Glucose 6-phosphate (R02739, EC 5.3.1.9). Catalysed by glucose-6-phosphate isomerase: pgi (AF91_08255).
- beta-D-Glucose 6-phosphate <=> D-Glucono-1,5-lactone 6-phosphate. beta-D-Glucose 6-phosphate + NADP+ <=> D-Glucono-1,5-lactone 6-phosphate + NADPH + H+ (R02736, EC 1.1.1.363, 1.1.1.49). Catalysed by glucose-6-phosphate 1-dehydrogenase: AF91_10320.
- D-Glucono-1,5-lactone 6-phosphate <=> 6-Phospho-D-gluconate. D-Glucono-1,5-lactone 6-phosphate + H2O <=> 6-Phospho-D-gluconate (R02035, EC 3.1.1.31). Catalysed by 6-phosphogluconolactonase: AF91_09375.
- 6-Phospho-D-gluconate <=> D-Ribulose 5-phosphate. 6-Phospho-D-gluconate + NADP+ <=> D-Ribulose 5-phosphate + CO2 + NADPH + H+ (R01528, EC 1.1.1.44). Catalysed by 6-phosphogluconate dehydrogenase: AF91_00495, AF91_05485.
- 6-Phospho-D-gluconate <=> D-Ribulose 5-phosphate. 6-Phospho-D-gluconate + NAD+ <=> D-Ribulose 5-phosphate + CO2 + NADH + H+ (R10221, EC 1.1.1.343). Catalysed by 6-phosphogluconate dehydrogenase: AF91_00495, AF91_05485.
- beta-D-Glucose 6-phosphate <=> D-Glucono-1,5-lactone 6-phosphate. beta-D-Glucose 6-phosphate + NAD+ <=> D-Glucono-1,5-lactone 6-phosphate + NADH + H+ (R10907, EC 1.1.1.363). Catalysed by glucose-6-phosphate 1-dehydrogenase: AF91_10320.
- alpha-D-Glucose 6-phosphate <=> beta-D-Fructose 6-phosphate (R02740, EC 5.3.1.9). Catalysed by glucose-6-phosphate isomerase: pgi.
- alpha-D-Glucose 6-phosphate <=> D-Fructose 6-phosphate (R13199, EC 5.3.1.9). Catalysed by glucose-6-phosphate isomerase: pgi.
- D-Glucose 1-phosphate <=> D-Glucose 6-phosphate (R08639, EC 5.4.2.2). Catalysed by phosphoglucomutase: AF91_09170.
- D-Glucose 6-phosphate <=> D-Glucose. ATP + D-Glucose <=> ADP + D-Glucose 6-phosphate (R00299, EC 2.7.1.2). Catalysed by glucokinase: AF91_05590.
- D-Gluconic acid <=> 6-Phospho-D-gluconate. ATP + D-Gluconic acid <=> ADP + 6-Phospho-D-gluconate (R01737, EC 2.7.1.12). Catalysed by gluconokinase: AF91_00500.
- D-Glucose 6-phosphate <=> D-Fructose 6-phosphate (R00771, EC 5.3.1.9). Catalysed by glucose-6-phosphate isomerase: pgi.
- 1D-myo-Inositol 3-phosphate <=> myo-Inositol. 1D-myo-Inositol 3-phosphate + H2O <=> myo-Inositol + Orthophosphate (R01187, EC 3.1.3.25). Catalysed by myo-inositol-1(or 4)-monophosphatase: AF91_07305.
- Starch <=> D-Glucose 1-phosphate. Starch + Orthophosphate <=> Amylose + D-Glucose 1-phosphate (R02111, EC 2.4.1.1). Catalysed by glycogen phosphorylase: AF91_03610.
- Starch <=> Maltose + Dextrin. Starch <=> Dextrin + Maltose (R02112, EC 3.2.1.133). Catalysed by cyclomaltodextrinase / maltogenic alpha-amylase / neopullulanase: AF91_09005.
- Maltodextrin <=> Maltose. Maltodextrin + H2O <=> Maltose (R11262, EC 3.2.1.133). Catalysed by cyclomaltodextrinase / maltogenic alpha-amylase / neopullulanase: AF91_09005.
- L-Threonine <=> 2-Oxobutanoate. L-Threonine <=> 2-Oxobutanoate + Ammonia (R00996, EC 4.3.1.19). Catalysed by threonine dehydratase: AF91_10500.
- Penicillin <=> Penicilloic acid. Penicillin + H2O <=> Penicilloic acid (R06363, EC 3.5.2.6). Catalysed by beta-lactamase class A: AF91_13540.
- Fe-coproporphyrin III <=> Coproporphyrin III. Fe-coproporphyrin III + 2 H+ <=> Coproporphyrin III + Fe2+ (R11329, EC 4.99.1.9). Catalysed by protoporphyrin/coproporphyrin ferrochelatase: AF91_03845.
- AMP <=> ADP. ATP + AMP <=> 2 ADP (R00127, EC 2.7.4.3). Catalysed by adenylate kinase: AF91_12295.
- IMP <=> 1-(5'-Phosphoribosyl)-5-formamido-4-imidazolecarboxamide. IMP + H2O <=> 1-(5'-Phosphoribosyl)-5-formamido-4-imidazolecarboxamide (R01127, EC 3.5.4.10). Catalysed by phosphoribosylaminoimidazolecarboxamide formyltransferase / IMP cyclohydrolase: purH (AF91_05140).
- IMP <=> Xanthosine 5'-phosphate. IMP + NAD+ + H2O <=> Xanthosine 5'-phosphate + NADH + H+ (R01130, EC 1.1.1.205). Catalysed by IMP dehydrogenase: AF91_00445.
- Xanthosine 5'-phosphate <=> Xanthine. Xanthosine 5'-phosphate + Diphosphate <=> Xanthine + 5-Phospho-alpha-D-ribose 1-diphosphate (R02142, EC 2.4.2.22, 2.4.2.8). Catalysed by hypoxanthine phosphoribosyltransferase: AF91_12605; xanthine phosphoribosyltransferase: AF91_08300.
- Xanthosine <=> Xanthine. Xanthosine + Orthophosphate <=> Xanthine + alpha-D-Ribose 1-phosphate (R02297, EC 2.4.2.1). Catalysed by purine-nucleoside phosphorylase: AF91_00700.
- L-Asparagine <=> L-Aspartate. L-Asparagine + H2O <=> L-Aspartate + Ammonia (R00485, EC 3.5.1.1). Catalysed by L-asparaginase: AF91_10855.
- L-Asparagine <=> L-Aspartate. ATP + L-Aspartate + L-Glutamine + H2O <=> AMP + Diphosphate + L-Asparagine + L-Glutamate (R00578, EC 6.3.5.4). Catalysed by asparagine synthase (glutamine-hydrolysing): AF91_02950.
- (S)-Lactate <=> Pyruvate. (S)-Lactate + NAD+ <=> Pyruvate + NADH + H+ (R00703, EC 1.1.1.27). Catalysed by L-lactate dehydrogenase: AF91_02180, ldh (AF91_12650), AF91_12935.
- Ethanol <=> Acetaldehyde. Ethanol + NAD+ <=> Acetaldehyde + NADH + H+ (R00754, EC 1.1.1.1). Catalysed by acetaldehyde dehydrogenase / alcohol dehydrogenase: AF91_10330.
- L-Leucine <=> 4-Methyl-2-oxopentanoate. L-Leucine + 2-Oxoglutarate <=> 4-Methyl-2-oxopentanoate + L-Glutamate (R01090, EC 2.6.1.42). Catalysed by branched-chain amino acid aminotransferase: AF91_03585.
- alpha-D-Glucose <=> beta-D-Glucose (R01602, EC 5.1.3.3). Catalysed by aldose 1-epimerase: AF91_02375.
- beta-D-Glucose <=> beta-D-Glucose 6-phosphate. ATP + beta-D-Glucose <=> ADP + beta-D-Glucose 6-phosphate (R01600, EC 2.7.1.2). Catalysed by glucokinase: AF91_05590.
- Apo-[acyl-carrier protein] <=> Acyl-carrier protein. CoA + Apo-[acyl-carrier protein] <=> Adenosine 3',5'-bisphosphate + Acyl-carrier protein (R01625, EC 2.7.8.7). Catalysed by holo-[acyl-carrier protein] synthase: AF91_12705.
- alpha-D-Glucose <=> alpha-D-Glucose 6-phosphate. ATP + alpha-D-Glucose <=> ADP + alpha-D-Glucose 6-phosphate (R01786, EC 2.7.1.2). Catalysed by glucokinase: AF91_05590.
- Prunasin <=> Mandelonitrile. Prunasin + H2O <=> Mandelonitrile + D-Glucose (R02558, EC 3.2.1.21). Catalysed by beta-glucosidase: AF91_02535.
- N6-Acetyl-LL-2,6-diaminoheptanedioate <=> LL-2,6-Diaminoheptanedioate. N6-Acetyl-LL-2,6-diaminoheptanedioate + H2O <=> Acetate + LL-2,6-Diaminoheptanedioate (R02733, EC 3.5.1.47). Catalysed by N-acetyldiaminopimelate deacetylase: AF91_14710.
- Prunasin <=> Amygdalin. Prunasin + D-Glucose <=> Amygdalin + H2O (R02985, EC 3.2.1.21). Catalysed by beta-glucosidase: AF91_02535.
- Links (S)-2-Methylbutanoyl-CoA and CoA. (S)-2-Methylbutanoyl-CoA + Enzyme N6-(dihydrolipoyl)lysine <=> CoA + [Dihydrolipoyllysine-residue (2-methylpropanoyl)transferase] S-(2-methylbutanoyl)dihydrolipoyllysine (R03174, EC 2.3.1.168). Catalysed by 2-oxoisovalerate dehydrogenase E2 component (dihydrolipoyl transacylase): AF91_06670.
- 5-Phosphoribosylamine <=> 5'-Phosphoribosylglycinamide. ATP + 5-Phosphoribosylamine + Glycine <=> ADP + Orthophosphate + 5'-Phosphoribosylglycinamide (R04144, EC 6.3.4.13). Catalysed by phosphoribosylamine---glycine ligase: AF91_05145.
- 5'-Phosphoribosylglycinamide <=> 5'-Phosphoribosyl-N-formylglycinamide. 10-Formyltetrahydrofolate + 5'-Phosphoribosylglycinamide <=> Tetrahydrofolate + 5'-Phosphoribosyl-N-formylglycinamide (R04325, EC 2.1.2.2). Catalysed by phosphoribosylglycinamide formyltransferase 1: AF91_05135.
- 5'-Phosphoribosyl-N-formylglycinamide <=> 2-(Formamido)-N1-(5'-phosphoribosyl)acetamidine. ATP + 5'-Phosphoribosyl-N-formylglycinamide + L-Glutamine + H2O <=> ADP + Orthophosphate + 2-(Formamido)-N1-(5'-phosphoribosyl)acetamidine + L-Glutamate (R04463, EC 6.3.5.3). Catalysed by phosphoribosylformylglycinamidine synthase subunit PurS: AF91_05110; phosphoribosylformylglycinamidine synthase subunit PurQ / glutaminase: AF91_05115; phosphoribosylformylglycinamidine synthase subunit PurL: AF91_05120.
- 2-(Formamido)-N1-(5'-phosphoribosyl)acetamidine <=> Aminoimidazole ribotide. ATP + 2-(Formamido)-N1-(5'-phosphoribosyl)acetamidine <=> ADP + Orthophosphate + Aminoimidazole ribotide (R04208, EC 6.3.3.1). Catalysed by phosphoribosylformylglycinamidine cyclo-ligase: AF91_05130.
- Aminoimidazole ribotide <=> 5-Carboxyamino-1-(5-phospho-D-ribosyl)imidazole. ATP + Aminoimidazole ribotide + HCO3- <=> ADP + Orthophosphate + 5-Carboxyamino-1-(5-phospho-D-ribosyl)imidazole (R07404, EC 6.3.4.18). Catalysed by 5-(carboxyamino)imidazole ribonucleotide synthase: AF91_05100, AF91_08290.
- 5-Carboxyamino-1-(5-phospho-D-ribosyl)imidazole <=> 1-(5-Phospho-D-ribosyl)-5-amino-4-imidazolecarboxylate (R07405, EC 5.4.99.18). Catalysed by 5-(carboxyamino)imidazole ribonucleotide mutase: AF91_05095.
- 1-(5-Phospho-D-ribosyl)-5-amino-4-imidazolecarboxylate <=> 1-(5'-Phosphoribosyl)-5-amino-4-(N-succinocarboxamide)-imidazole. ATP + 1-(5-Phospho-D-ribosyl)-5-amino-4-imidazolecarboxylate + L-Aspartate <=> ADP + Orthophosphate + 1-(5'-Phosphoribosyl)-5-amino-4-(N-succinocarboxamide)-imidazole (R04591, EC 6.3.2.6). Catalysed by phosphoribosylaminoimidazole-succinocarboxamide synthase: AF91_05105.
- 1-(5'-Phosphoribosyl)-5-amino-4-(N-succinocarboxamide)-imidazole <=> 1-(5'-Phosphoribosyl)-5-amino-4-imidazolecarboxamide. 1-(5'-Phosphoribosyl)-5-amino-4-(N-succinocarboxamide)-imidazole <=> Fumarate + 1-(5'-Phosphoribosyl)-5-amino-4-imidazolecarboxamide (R04559, EC 4.3.2.2). Catalysed by adenylosuccinate lyase: AF91_08285.
- 1-(5'-Phosphoribosyl)-5-amino-4-imidazolecarboxamide <=> 1-(5'-Phosphoribosyl)-5-formamido-4-imidazolecarboxamide. 10-Formyltetrahydrofolate + 1-(5'-Phosphoribosyl)-5-amino-4-imidazolecarboxamide <=> Tetrahydrofolate + 1-(5'-Phosphoribosyl)-5-formamido-4-imidazolecarboxamide (R04560, EC 2.1.2.3). Catalysed by phosphoribosylaminoimidazolecarboxamide formyltransferase / IMP cyclohydrolase: purH.
- N6-Acetyl-LL-2,6-diaminoheptanedioate <=> N-Acetyl-L-2-amino-6-oxopimelate. N6-Acetyl-LL-2,6-diaminoheptanedioate + 2-Oxoglutarate <=> N-Acetyl-L-2-amino-6-oxopimelate + L-Glutamate (R04467, EC 2.6.1.-). Catalysed by aminotransferase: AF91_02975, AF91_09855.
- Links Sinigrin and Sinigrin-6-phosphate. Sinigrin + Protein N(pi)-phospho-L-histidine <=> Sinigrin-6-phosphate + Protein histidine (R13791, EC 2.7.1.-). Catalysed by beta-glucoside PTS system EIICBA component: AF91_02165, AF91_08360, AF91_10540.
- UDP-glucose <=> D-Glucose 1-phosphate. UTP + D-Glucose 1-phosphate <=> Diphosphate + UDP-glucose (R00289, EC 2.7.7.9). Catalysed by UTP--glucose-1-phosphate uridylyltransferase: AF91_08425.
- Sucrose <=> D-Fructose. Sucrose + H2O <=> D-Fructose + D-Glucose (R00801, EC 3.2.1.20, 3.2.1.26). Catalysed by alpha-glucosidase: AF91_03255; beta-fructofuranosidase: AF91_03240.
- (S)-3-Methyl-2-oxopentanoic acid + Enzyme N6-(lipoyl)lysine <=> [Dihydrolipoyllysine-residue (2-methylpropanoyl)transferase] S-(2-methylbutanoyl)dihydrolipoyllysine + CO2 (R04225, EC 1.2.4.4). Catalysed by 2-oxoisovalerate dehydrogenase E1 component subunit alpha: AF91_06660; 2-oxoisovalerate dehydrogenase E1 component subunit beta: AF91_06665.
- Enzyme N6-(dihydrolipoyl)lysine + NAD+ <=> Enzyme N6-(lipoyl)lysine + NADH + H+ (R07618, EC 1.8.1.4). Catalysed by dihydrolipoyl dehydrogenase: AF91_06655, AF91_07320.
- Sinigrin-6-phosphate + H2O <=> Allyl isothiocyanate + Sulfate + D-Glucose 6-phosphate (R13792, EC 3.2.1.86). Catalysed by 6-phospho-beta-glucosidase: AF91_01490, AF91_04990, AF91_08365, AF91_10535, AF91_13255.

Other genes on the map
- AF91_11605: pyruvate phosphate dikinase [K01006; EC 2.7.9.1]
- AF91_05820: phosphate acyltransferase [K03621; EC 2.3.1.274]

Modules complete in this genome
- Cysteine biosynthesis, serine => cysteine (M00021)
- C10-C20 isoprenoid biosynthesis, bacteria (M00364)
- Histidine biosynthesis, PRPP => histidine (M00026)
- Threonine biosynthesis, aspartate => homoserine => threonine (M00018)
